# Phosphatidylethanolamine Biosynthesis PE(15:0/20:4(5Z,8Z,10E,14Z)-OH(12S)) (SMP0127138, PW128757)

Organism: Homo sapiens
Category: Metabolic

## Summary
Phosphatidylethanolamines (PE) are a class of phospholipids that incorporate a phosphoric acid headgroup into a diacylglycerol backbone. They are the second most abundant phospholipid in eukaryotic cell membranes, and contrary to phosphatidylcholine, it is concentrated with phosphatidylserine in the cell membrane's inner leaflet. In Homo sapiens, there exist two phosphatidylethanolamine biosynthesis pathways. In the visualization, all enzymes that are dark green in colour are membrane-localized. The first pathway synthesizes phosphatidylethanolamine from ethanolamine via the Kennedy pathway. First, the cytosol-localized enzyme choline/ethanolamine kinase catalyzes the conversion of choline into phosphocholine. Second, choline-phosphate cytidylyltransferase, localized to the endoplasmic reticulum membrane, catalyzes the conversion of phosphocholine to CDP-choline. Last, choline/ethanolaminephosphotransferase catalyzes phosphatidylcholine biosynthesis from CDP-choline. It requires either magnesium or manganese ions as cofactors. Phosphatidylethanolamine is also synthesized from phosphatidylserine at the mitochondrial inner membrane by phosphatidylserine decarboxylase. Phosphatidylserine, itself, is synthesized using a base-exchange reaction with phosphatidylcholine. This reaction is catalyzed by phosphatidylserine synthase which is located in the endoplasmic reticulum membrane.

## Reactions among these elements
1. Ethanolamine + Adenosine triphosphate => O-Phosphoethanolamine + Adenosine diphosphate + Hydrogen Ion; catalysed by Choline/ethanolamine kinase (CHKA)
2. Cytidine triphosphate + O-Phosphoethanolamine => Pyrophosphate + CDP-ethanolamine; catalysed by Ethanolamine-phosphate cytidylyltransferase (PCYT2)

## Proteins
Choline/ethanolamine kinase (CHKB, Q9Y259); Ethanolamine-phosphate cytidylyltransferase (PCYT2, Q99447); PhosphatidylSerine SYnthase; Choline/EthanolaminePhosphoTransferase

## Genes in the diagram
CHKA, PTDSS1, PISD, CEPT1

## Metabolites
Adenosine diphosphate; Adenosine triphosphate; Carbon dioxide; CDP-ethanolamine; Choline; Cytidine monophosphate; Cytidine triphosphate; Ethanolamine; Hydrogen Ion; L-Serine; O-Phosphoethanolamine; Phosphatidylcholine; Pyrophosphate

## References
PMID 22791820, PMID 10893425, PMID 19915674, PMID 1618328, PMID 16554811, PMID 15489334, PMID 9083101, PMID 14702039